272944.4 (emmamglass/ProbioticsAndWomensHealth): Purine metabolism
Organism: Rickettsia conorii str. Malish 7
33 reactions and 32 genes.
The model file names no subsystems; reactions are grouped by the subsystem or pathway that their identifiers have in BiGG, VMH, KEGG or MetaCyc, so a group may be only a fragment of its pathway.
Identifiers like aol:S58_15540 are KEGG genes, often of other species, which seem to stand in for this genome's matching genes.

1. Adenylate Cyclase, Nucleus (rxn35429_c), EC 4.6.1.1
   ATP -> PPi + cAMP + H+  (cytosol)
   Genes: aol:S58_15540 or bof:FQV39_14950 or lep:Lepto7376_4199 or arp:NIES39_E02730 or lfs:HFV01_24045

2. Guanylate Cyclase, Nucleus (rxn35443_c), EC 4.6.1.1, 4.6.1.2
   GTP -> cGMP + PPi + H+  (cytosol)
   Genes: aol:S58_15540 or bof:FQV39_14950 or lep:Lepto7376_4199 or arp:NIES39_E02730 or lfs:HFV01_24045

3. APS:ATP adenylyltransferase (rxn35431_c), EC 2.7.7.53
   APS + ATP -> Sulfate + AppppA + H+  (cytosol)
   Genes: pfi:PFC_04760

4. ADP:ATP adenylyltransferase (rxn35428_c), EC 2.7.7.53
   ATP + ADP -> Phosphate + H+ + AppppA  (cytosol)
   Genes: pfi:PFC_04760

5. Sulfate Adenylyltransferase (rxn33490_c), EC 2.7.7.4
   PPi + APS -> ATP + Sulfate  (cytosol)
   Genes: bsym:CIT39_26695 or mpri:MP3633_1963 or bju:BJ6T_83700 or sno:Snov_3279 or pmob:HG718_01310

6. Adenylylsulfate Kinase (rxn27688_c), EC 2.7.1.25
   ATP + APS <-> 3-phosphoadenylylsulfate + ADP + H+  (cytosol)
   Genes: bsym:CIT39_26695 or bju:BJ6T_83700 or sno:Snov_3279 or pmob:HG718_01310

7. Guanine Deaminase (rxn33256_c), EC 3.5.4.3
   Guanine + H2O + H+ -> XAN + NH3  (cytosol)
   Genes: rru:Rru_A0650

8. ATP:IDP phosphotransferase (rxn33573_c), EC 2.7.4.6
   IDP + ATP <-> ITP + ADP  (cytosol)
   Genes: rco:RC0083

9. Inosine 5'-triphosphate pyrophosphohydrolase (rxn32148_c), EC 3.6.1.-, 3.6.1.19, 3.6.1.8
   H2O + ITP -> IMP + PPi + 2 H+  (cytosol)
   Genes: cst:CLOST_0588 or tpty:NCTC11468_00887

10. ATP:ADP phosphatransferase (rxn14393_c)
   ->
   Genes: rco:RC0083 Closed in the default model.

11. Gdp Phosphotransferase (rxn33024_c), EC 2.7.4.6
   ATP + GDP <-> ADP + GTP  (cytosol)
   Genes: rco:RC0083

12. Atp:Didp Phosphotransferase (rxn02517_c), EC 2.7.4.6
   dIDP + ATP <-> dITP + ADP  (cytosol)
   Genes: rco:RC0083

13. 2'-Deoxyinosine-5'-triphosphate pyrophosphohydrolase (rxn02518_c), EC 3.6.1.-, 3.6.1.19
   H2O + dITP -> dIMP + PPi + 2 H+  (cytosol)
   Genes: cst:CLOST_0588

14. XTP pyrophosphohydrolase (rxn01962_c), EC 3.6.1.-, 3.6.1.19, 3.6.1.66
   XTP + H2O -> XMP + PPi + 2 H+  (cytosol)
   Genes: cst:CLOST_0588

15. GTP diphosphohydrolase (diphosphate-forming) (rxn33568_c), EC 3.6.1.19, 3.6.1.8
   H2O + GTP -> PPi + 2 H+ + GMP  (cytosol)
   Genes: cst:CLOST_0588 or tpty:NCTC11468_00887

16. Guanylate Kinase (rxn32176_c), EC 2.7.4.8
   GMP + ATP + H+ <-> GDP + ADP  (cytosol)
   Genes: rco:RC1194

17. 3.6.4.9-RXN (rxn38233_c), EC 3.6.1.15, 3.6.1.3, 3.6.1.5
   H2O + ATP -> ADP + Phosphate + H+  (cytosol)
   Genes: tpty:NCTC11468_00887 or saci:Sinac_7086

18. ATP Pyrophosphatase (rxn33891_c), EC 3.6.1.8
   H2O + ATP -> PPi + AMP + 2 H+  (cytosol)
   Genes: tpty:NCTC11468_00887

19. Adenylokinase (rxn27685_c), EC 2.7.4.3
   ATP + AMP + H+ <-> 2 ADP  (cytosol)
   Genes: rco:RC0985

20. Phosphoribosylaminoimidazole-Succinocarboxamide Synthetase (rxn37546_c), EC 6.3.2.6
   5'-Phosphoribosyl-4-carboxy-5-aminoimidazole + ATP + L-Aspartate -> SAICAR + ADP + Phosphate + 2 H+  (cytosol)
   Genes: rco:RC0294

21. Adp-Ribose Pyrophosphatase (rxn28560_c), EC 3.6.1.-, 3.6.1.13, 3.6.1.21
   ADPribose + H2O -> AMP + 2 H+ + ribose-5-phosphate  (cytosol)
   Genes: hbu:Hbut_0169

22. 2'-Deoxyguanosine 5'-diphosphate:oxidized-thioredoxin (rxn30429_c), EC 1.17.4.1
   GDP + trdrd <-> H2O + dGDP + trdox  (cytosol)
   Genes: rco:RC0647 or rco:RC0651

23. Dgmp Phosphotransferase (rxn32939_c), EC 2.7.4.12, 2.7.4.8
   dGMP + ATP + H+ <-> dGDP + ADP  (cytosol)
   Genes: rco:RC1194

24. Dgdp Phosphotransferase (rxn33383_c), EC 2.7.4.6
   ATP + dGDP <-> dGTP + ADP  (cytosol)
   Genes: rco:RC0083

25. dGTP triphosphohydrolase (rxn01352_c), EC 3.1.5.1
   H2O + dGTP <-> Deoxyguanosine + Triphosphate + H+  (cytosol)
   Genes: rco:RC0094

26. 2'-Deoxyguanosine 5'-triphosphate diphosphohydrolase (rxn32974_c), EC 3.6.1.-, 3.6.1.19
   H2O + dGTP -> PPi + 2 H+ + dGMP  (cytosol)
   Genes: cst:CLOST_0588

27. 2'-Deoxyadenosine 5'-diphosphate:oxidized-thioredoxin (rxn30428_c), EC 1.17.4.1
   ADP + trdrd <-> H2O + dADP + trdox  (cytosol)
   Genes: rco:RC0647 or rco:RC0651

28. Dadp Phosphotransferase (rxn31847_c), EC 2.7.4.6
   dADP + ATP <-> dATP + ADP  (cytosol)
   Genes: rco:RC0083

29. Atp:Damp Phosphotransferase (rxn32473_c), EC 2.7.4.11, 2.7.4.3
   dAMP + ATP + H+ <-> ADP + dADP  (cytosol)
   Genes: rco:RC0985

30. Gtp Diphosphokinase (rxn33193_c), EC 2.7.6.5
   ATP + GTP <-> AMP + 2 H+ + Guanosine 5'-triphosphate,3'-diphosphate  (cytosol)
   Genes: has:Halsa_1642

31. Guanosine-5'-Triphosphate,3'-Diphosphate Pyrophosphatase (rxn33412_c), EC 3.6.1.11, 3.6.1.40
   Guanosine 5'-triphosphate,3'-diphosphate + H2O -> Phosphate + H+ + Guanosine 3',5'-bis(diphosphate)  (cytosol)
   Genes: tid:Thein_0147 or top:TOPB45_0837 or rco:RC0392

32. Guanosine-3',5'-bis(diphosphate) 3'-pyrophosphohydrolase (rxn33062_c), EC 3.1.7.2
   Guanosine 3',5'-bis(diphosphate) + H2O -> PPi + GDP  (cytosol)
   Genes: ras:RAS_12510 or rpp:MC1_02120 or rfe:RF_0884 or rsv:Rsl_1026 or rhe:Rh054_06075 or has:Halsa_1642

33. ATP:deoxyadenosine 5'-phosphotransferase (rxn01508_c), EC 2.7.1.76
   ATP + Deoxyadenosine <-> ADP + H+ + dAMP  (cytosol)